1287066.3 (emmamglass/PATHGENN): Glycerolipid metabolism
Organism: Enterococcus faecalis DENG1
8 reactions and 22 genes.
The model file names no subsystems; reactions are grouped by the subsystem or pathway that their identifiers have in BiGG, VMH, KEGG or MetaCyc, so a group may be only a fragment of its pathway.
Gene identifiers with a prefix, such as efl:EF62_0622, appear to be sequence matches in KEGG and can belong to other species.

1. D-Glyceraldehyde:Nad+ Oxidoreductase (rxn32139_c), EC 1.2.1.3
   D-Glyceraldehyde + H2O + NAD -> NADH + 2 H+ + Glycerate  (cytosol)
   Genes: efl:EF62_0622

2. Monoacylglycerol Acylhydrolase (rxn15667_c), EC 3.1.1.23, 3.1.1.79
   Glyceride + H2O <-> Carboxylic acid + Glycerol + H+  (cytosol)
   Genes: mrm:A7982_13246 or req:REQ_42200 or cck:Ccar_06355

3. Glycerol:Nad+ 2-Oxidoreductase (rxn00762_c), EC 1.1.1.6
   NAD + Glycerol <-> NADH + H+ + Glycerone  (cytosol)
   Genes: oni:Osc7112_2189 or efa:EF1358 or tli:Tlie_0212

4. ATP:glycerol 3-phosphotransferase (rxn00615_c), EC 2.7.1.30
   ATP + Glycerol <-> ADP + H+ + Glycerol-3-phosphate  (cytosol)
   Genes: efa:EF1929

5. Sn-Glycerol-3-Phosphate Phosphohydrolase (rxn00610_c), EC 3.1.3.21
   Glycerol-3-phosphate + H2O -> Glycerol + Phosphate  (cytosol)
   Genes: sace:GIY23_11315 or orn:DV701_01810

6. Phosphatidylglycerol:Membrane-Derived-Oligosaccharide-D-Glucose Glycerophosphotransferase (rxn06850_c), EC 2.7.8.20
   Phosphatidylglycerol + Diglucosyl-diacylglycerol <-> Glycerophosphoglycoglycerolipid + 1,2-Diacyl-sn-glycerol  (cytosol)
   Genes: orn:DV701_17895 or pku:AUO94_12960 or efa:EF1264 or efn:DENG_01995 or cae:SMB_G2466

7. ATP:1,2-diacylglycerol 3-phosphotransferase (rxn06139_c), EC 2.7.1.107
   1,2-Diacyl-sn-glycerol + ATP <-> 1,2-diacyl-sn-glycerol 3-phosphate + ADP + H+  (cytosol)
   Genes: efn:DENG_00776 or jar:G7057_03290 or vcp:H9L18_02920 or spz:M5005_Spy0879 or apr:Apre_0330

8. UDPglucose:1,2-diacylglycerol 3-D-glucosyltransferase (rxn06219_c), EC 2.4.1.157, 2.4.1.336
   UDP-glucose + 1,2-Diacyl-sn-glycerol <-> Glcbeta1->3acyl2Gro + UDP  (cytosol)
   Genes: efn:DENG_02443 or tnr:Thena_0183